394958.0 (lanl/friendlyNets): Vitamin B6 metabolism
Organism: Clostridium taeniosporum
4 reactions and 2 genes.
The model file names no subsystems; reactions are grouped by the subsystem or pathway that their identifiers have in BiGG, VMH, KEGG or MetaCyc, so a group may be only a fragment of its pathway.

reaction | equation | compartment | EC | gene rule | PMID
rxn00124_c0: ATP:pyridoxal 5'-phosphotransferase | Pyridoxal + ATP → Pyridoxal phosphate + ADP + H+ | cytosol | 2.7.1.35 | WP_069680676.1 | -
rxn03446_c0: O-Phospho-4-hydroxy-L-threonine phospho-lyase (adding water) | 4-(Phosphonooxy)-threonine + H2O → 4-Hydroxy-L-threonine + Phosphate | cytosol | 4.2.3.1 | WP_069680374.1 | -
rxn01396_c0: ATP:pyridoxine 5'-phosphotransferase | Pyridoxol + ATP → Pyridoxine phosphate + ADP + H+ | cytosol | 2.7.1.-, 2.7.1.35 | WP_069680676.1 | -
rxn01807_c0: ATP:pyridoxal 5'-phosphotransferase | PM + ATP → Pyridoxamine phosphate + ADP + H+ | cytosol | 2.7.1.35 | WP_069680676.1 | -